KBase model GCF_001182745.1: Citrate cycle (TCA cycle)
Organism: Nocardia farcinica
11 reactions and 10 genes.
The model file names no subsystems; reactions are grouped by the subsystem or pathway that their identifiers have in BiGG, VMH, KEGG or MetaCyc, so a group may be only a fragment of its pathway.

reaction | equation | compartment | EC | gene rule | PMID
(S)-malate:NAD+ oxidoreductase | NAD + L-Malate <=> NADH + Oxaloacetate + H+ | cytosol | 1.1.1.299, 1.1.1.37 | AMO33_RS01870 | -
acetyl-CoA:oxaloacetate C-acetyltransferase (thioester-hydrolysing) | H2O + Acetyl-CoA + Oxaloacetate => CoA + H+ + Citrate | cytosol | 2.3.3.1, 2.3.3.16, 2.3.3.3 | AMO33_RS16915 and AMO33_RS16905 | -
citrate hydro-lyase (cis-aconitate-forming) | Citrate <=> H2O + cis-Aconitate | cytosol | 4.2.1.3, 4.2.1.4 | AMO33_RS02715 | -
isocitrate hydro-lyase (cis-aconitate-forming) | Isocitrate <=> H2O + cis-Aconitate | cytosol | 4.2.1.3 | AMO33_RS02715 | -
Succinate:CoA ligase (ADP-forming) | ATP + CoA + Succinate <=> ADP + Phosphate + Succinyl-CoA | cytosol | 6.2.1.5 | AMO33_RS23860 and AMO33_RS23865 | -
succinyl-CoA:enzyme N6-(dihydrolipoyl)lysine S-succinyltransferase | Succinyl-CoA + Dihydrolipoamide <=> CoA + S-Succinyldihydrolipoamide | cytosol | 2.3.1.61 | AMO33_RS25400 | -
3-Carboxy-1-hydroxypropyl-ThPP:lipoamde | Lipoamide + 3-Carboxy-1-hydroxypropyl-ThPP <=> TPP + S-Succinyldihydrolipoamide | cytosol | 1.2.4.2 | AMO33_RS25400 | -
2-Oxoglutarate:Thiamin diphosphate 2-oxidoreductase(decarboxylating | 2-Oxoglutarate + TPP + H+ => CO2 + 3-Carboxy-1-hydroxypropyl-ThPP | cytosol | 1.2.4.2 | AMO33_RS25400 | -
(S)-malate hydro-lyase (fumarate-forming) | L-Malate <=> H2O + Fumarate | cytosol | 4.2.1.2 | AMO33_RS04190 or AMO33_RS24825 | -
Isocitrate:NADP+ oxidoreductase (decarboxylating) | NADP + Isocitrate <=> NADPH + H+ + Oxalosuccinate | cytosol | 1.1.1.42 | AMO33_RS15645 | -
oxalosuccinate carboxy-lyase (2-oxoglutarate-forming) | H+ + Oxalosuccinate => CO2 + 2-Oxoglutarate | cytosol | 1.1.1.42, 4.1.1.- | AMO33_RS15645 | -